One subsystem of Neurona_GABA_Angarita2024 (gibbslab/GSMs), a genome-scale metabolic model of Homo sapiens: 6 reactions and 4 genes.

1. Porphobilinogen Synthase, EC 4.2.1.24
   2 5-Amino-4-Oxopentanoate => 2 H2O + H+ + Porphobilinogen  (cytosol)
   Genes: ALAD or ALAD

2. Hydroxymethylbilane Synthase, EC 4.3.1.8
   H2O + 4 Porphobilinogen => 4 Ammonium + Hydroxymethylbilane  (cytosol)
   Genes: HMBS
   Evidence: PMID 2875434

3. Uroporphyrinogen-Iii Synthase, EC 4.2.1.75
   Hydroxymethylbilane => H2O + Uroporphyrinogen Iii  (cytosol)
   Genes: UROS
   Evidence: PMID 3174619

4. Uroporphyrinogen Decarboxylase (Uroporphyrinogen Iii), EC 4.1.1.37
   4 H+ + Uroporphyrinogen Iii => 4 CO2 + Coproporphyrinogen Iii  (cytosol)
   Genes: UROD
   Evidence: PMID 3015909
   Note: Acts on a number of porphyrinogens, r0606

5. RE3052C, EC 1.1.1.184
   Coproporphyrinogen Iii => 6 H+ + Coproporphyrin Iii  (cytosol)
   Evidence: PMID 11281297

6. HMR_4768, EC 3.1.1.13
   6 H+ <=> Uroporphyrinogen Iii  (cytosol)
   Evidence: PMID 11281297

Genes: HMBS, ALAD, UROS, UROD

Subsystem: Heme synthesis